palmitoleate biosynthesis III (cyanobacteria) in an organism or community that the file does not name
Subsystem of GCA_000018045.1 (dienerlab/2026_strain_course), a genome-scale metabolic model of an organism or community that the file does not name. It holds 17 reactions and 2 genes.

1. Acyl-CoA:2-acyl-sn-glycerol-3-phosphate O-acyltransferase, EC 2.3.1.51
   Acyl-CoA + 2-Acyl-sn-glycerol 3-phosphate → H+ + CoA + 1,2-diacyl-sn-glycerol 3-phosphate  (cytosol)
   Genes: CP000822_1_2620 or CP000822_1_3668

2. 1-tetradecanoyl-sn-glycerol 3-phosphate O-acyltransferase (n-C12:0), EC 2.3.1.51
   H+ + Dodecanoyl-ACP + 1-dodecanoyl-sn-glycerol 3-phosphate → ACP + 1,2-didodecanoyl-sn-glycerol 3-phosphate  (cytosol)
   Genes: CP000822_1_2620 or CP000822_1_3668

3. 1-tetradecanoyl-sn-glycerol 3-phosphate O-acyltransferase (n-C14:0), EC 2.3.1.51
   H+ + Myristoyl-ACP + 1-tetradecanoyl-sn-glycerol 3-phosphate ⇌ ACP + 1,2-ditetradecanoyl-sn-glycerol 3-phosphate  (cytosol)
   Genes: CP000822_1_2620 or CP000822_1_3668

4. 1-tetradec-7-enoyl-sn-glycerol 3-phosphate O-acyltransferase (n-C14:1), EC 2.3.1.51
   Tetradecenoyl-ACP + 1-tetradec-7-enoyl-sn-glycerol 3-phosphate → ACP + 1,2-ditetradec-7-enoyl-sn-glycerol 3-phosphate  (cytosol)
   Genes: CP000822_1_2620 or CP000822_1_3668

5. 1-hexadecanoyl-sn-glycerol 3-phosphate O-acyltransferase (n-C16:0), EC 2.3.1.51
   Palmitoyl-ACP + 1-hexadecanoyl-sn-glycerol 3-phosphate → ACP + 1,2-dihexadecanoyl-sn-glycerol 3-phosphate  (cytosol)
   Genes: CP000822_1_2620 or CP000822_1_3668

6. 1-hexadec-7-enoyl-sn-glycerol 3-phosphate O-acyltransferase (n-C16:1), EC 2.3.1.51
   Hexadecenoyl-ACP + 1-hexadec-9-enoyl-sn-glycerol 3-phosphate → ACP + 1,2-dihexadec-9-enoyl-sn-glycerol 3-phosphate  (cytosol)
   Genes: CP000822_1_2620 or CP000822_1_3668

7. 1-octadecanoyl-sn-glycerol 3-phosphate O-acyltransferase (n-C18:0), EC 2.3.1.51
   H+ + Octadecanoyl-ACP + 1-octadecanoyl-sn-glycerol 3-phosphate → ACP + 1,2-dioctadecanoyl-sn-glycerol 3-phosphate  (cytosol)
   Genes: CP000822_1_2620 or CP000822_1_3668

8. 1-octadec-7-enoyl-sn-glycerol 3-phosphate O-acyltransferase (n-C18:1), EC 2.3.1.51
   Octadecenoyl-ACP + 1-octadec-11-enoyl-sn-glycerol 3-phosphate → ACP + 1,2-dioctadec-11-enoyl-sn-glycerol 3-phosphate  (cytosol)
   Genes: CP000822_1_2620 or CP000822_1_3668

9. palmitoyl-1-acylglycerol-3-phosphate O-acyltransferase, EC 2.3.1.51
   Palmitoyl-CoA + 1-hexadecanoyl-sn-glycerol 3-phosphate → CoA + 1,2-dihexadecanoyl-sn-glycerol 3-phosphate  (cytosol)
   Genes: CP000822_1_2620 or CP000822_1_3668

10. myristoyl-1-acylglycerol-3-phosphate O-acyltransferase, EC 2.3.1.51
   H+ + Myristoyl-CoA + 1-tetradecanoyl-sn-glycerol 3-phosphate → CoA + 1,2-ditetradecanoyl-sn-glycerol 3-phosphate  (cytosol)
   Genes: CP000822_1_2620 or CP000822_1_3668

11. stearoyl-1-acylglycerol-3-phosphate O-acyltransferase, EC 2.3.1.51
   H+ + strcoa + 1-octadecanoyl-sn-glycerol 3-phosphate → CoA + 1,2-dioctadecanoyl-sn-glycerol 3-phosphate  (cytosol)
   Genes: CP000822_1_2620 or CP000822_1_3668

12. isoheptadecanoyl-1-acylglycerol-3-phosphate O-acyltransferase, EC 2.3.1.51
   fa11coa + 1-isoheptadecanoyl-sn-glycerol 3-phosphate → H+ + CoA + 1,2-diisoheptadecanoyl-sn-glycerol 3-phosphate  (cytosol)
   Genes: CP000822_1_2620 or CP000822_1_3668

13. anteisoheptadecanoyl-1-acylglycerol-3-phosphate O-acyltransferase, EC 2.3.1.51
   fa12coa + 1-anteisoheptadecanoyl-sn-glycerol 3-phosphate → H+ + CoA + 1,2-dianteisoheptadecanoyl-sn-glycerol 3-phosphate  (cytosol)
   Genes: CP000822_1_2620 or CP000822_1_3668

14. isotetradecanoyl-1-acylglycerol-3-phosphate O-acyltransferase, EC 2.3.1.51
   fa1coa + 1-isotetradecanoyl-sn-glycerol 3-phosphate → H+ + CoA + 1,2-diisotetradecanoyl-sn-glycerol 3-phosphate  (cytosol)
   Genes: CP000822_1_2620 or CP000822_1_3668

15. isopentadecanoyl-1-acylglycerol-3-phosphate O-acyltransferase, EC 2.3.1.51
   fa3coa + 1-isopentadecanoyl-sn-glycerol 3-phosphate → H+ + CoA + 1,2-diisopentadecanoyl-sn-glycerol 3-phosphate  (cytosol)
   Genes: CP000822_1_2620 or CP000822_1_3668

16. anteisopentadecanoyl-1-acylglycerol-3-phosphate O-acyltransferase, EC 2.3.1.51
   fa4coa + 1-anteisopentadecanoyl-sn-glycerol 3-phosphate → H+ + CoA + 1,2-dianteisopentadecanoyl-sn-glycerol 3-phosphate  (cytosol)
   Genes: CP000822_1_2620 or CP000822_1_3668

17. isohexadecanoyl-1-acylglycerol-3-phosphate O-acyltransferase, EC 2.3.1.51
   fa6coa + 1-isohexadecanoyl-sn-glycerol 3-phosphate → H+ + CoA + 1,2-diisohexadecanoyl-sn-glycerol 3-phosphate  (cytosol)
   Genes: CP000822_1_2620 or CP000822_1_3668